Cyanoamino acid metabolism in Cutibacterium acnes HL096PA1
Subsystem of 1134454.3 (emmamglass/PATHGENN), a genome-scale metabolic model of Cutibacterium acnes HL096PA1. It holds 3 reactions and 4 genes.
The model file names no subsystems; reactions are grouped by the subsystem or pathway that their identifiers have in BiGG, VMH, KEGG or MetaCyc, so a group may be only a fragment of its pathway.
The model names genes by KEGG entries, such as lxy:O159_27230. These are probably homologs, not this organism's own genes.

- H2O + (R)-Prunasin ⇌ Mandelonitrile + ALPHA-D-GLUCOSE in the cytosol. (R)-Prunasin beta-D-glucohydrolase (EC 3.2.1.118), encoded by lxy:O159_27230 or noa:BKM31_32915 or now:GBF35_11770.
- (R)-Prunasin + ALPHA-D-GLUCOSE ⇌ (R)-Amygdalin + H2O in the cytosol. amygdalin beta-glucosidase (EC 3.2.1.117), encoded by lxy:O159_27230 or noa:BKM31_32915 or now:GBF35_11770.
- L-3-Cyanoalanine + L-Glutamate ⇌ gamma-Glutamyl-beta-cyanoalanine + H2O in the cytosol. (5-Glutamyl)-peptide:amino-acid 5-glutamyltransferase (EC 2.3.2.2), encoded by hpaz:K756_11830.

Genes: lxy:O159_27230, noa:BKM31_32915, now:GBF35_11770, hpaz:K756_11830